AGORA2 Acinetobacter pittii CIP 70 29: Peptide metabolism
Organism: Acinetobacter pittii CIP 70 29
18 reactions and 8 genes.

1. Hydrolysis of L-alanyl-L-aspartate, EC 3.4.11.23
   L-alanyl-L-aspartate + H2O ⇌ L-alanine + L-aspartate  (cytosol)
   Genes: (WP_002118165.1 or F928_RS07235 or F928_RS09190 or WP_005073947.1) or F928_RS20685 or (F928_RS07080 or F928_RS08395) or F928_RS07510

2. Hydrolysis of L-alanyl-L-glutamine, EC 3.4.11.23
   L-alanyl-L-glutamine + H2O ⇌ L-alanine + L-glutamine  (cytosol)
   Genes: (WP_005073947.1 or WP_002118165.1 or F928_RS07235 or F928_RS09190) or F928_RS20685 or (F928_RS07080 or F928_RS08395) or F928_RS07510

3. Hydrolysis of L-alanyl-L-glutamate, EC 3.4.11.23
   L-alanyl-L-glutamate + H2O ⇌ L-alanine + L-glutamate  (cytosol)
   Genes: (F928_RS07235 or F928_RS09190 or WP_002118165.1 or WP_005073947.1) or F928_RS20685 or (F928_RS07080 or F928_RS08395) or F928_RS07510

4. Hydrolysis of L-alanylglycine, EC 3.4.11.23
   L-alanylglycine + H2O ⇌ L-alanine + Glycine  (cytosol)
   Genes: (WP_005073947.1 or F928_RS09190 or F928_RS07235 or WP_002118165.1) or F928_RS20685 or (F928_RS07080 or F928_RS08395) or F928_RS07510

5. Hydrolysis of L-alanyl-L-histidine, EC 3.4.11.23
   L-alanyl-L-histidine + H2O ⇌ L-alanine + L-histidine  (cytosol)
   Genes: (WP_002118165.1 or F928_RS07235 or F928_RS09190 or WP_005073947.1) or F928_RS20685 or (F928_RS08395 or F928_RS07080) or F928_RS07510

6. Hydrolysis of L-alanyl-L-leucine, EC 3.4.11.23
   L-alanyl-L-leucine + H2O ⇌ L-alanine + L-leucine  (cytosol)
   Genes: (WP_005073947.1 or F928_RS09190 or F928_RS07235 or WP_002118165.1) or F928_RS20685 or (F928_RS07080 or F928_RS08395) or F928_RS07510

7. Hydrolysis of L-alanyl-L-threonine, EC 3.4.11.23
   L-alanyl-L-threonine + H2O ⇌ L-alanine + L-threonine  (cytosol)
   Genes: (F928_RS07235 or F928_RS09190 or WP_002118165.1 or WP_005073947.1) or F928_RS20685 or (F928_RS08395 or F928_RS07080) or F928_RS07510

8. Hydrolysis of L-methionyl-L-alanine, EC 3.4.11.23
   H2O + L-methionyl-L-alanine ⇌ L-alanine + L-methionine  (cytosol)
   Genes: (WP_005073947.1 or F928_RS07235 or F928_RS09190 or WP_002118165.1) or F928_RS20685 or (F928_RS08395 or F928_RS07080) or F928_RS07510

9. Hydrolysis of Glycyl-L-methionine, EC 3.4.11.23
   Glycyl-L-methionine + H2O ⇌ Glycine + L-methionine  (cytosol)
   Genes: (WP_005073947.1 or WP_002118165.1 or F928_RS07235 or F928_RS09190) or F928_RS20685 or (F928_RS07080 or F928_RS08395) or F928_RS07510

10. Hydrolysis of Glycyl-L-asparagine, EC 3.4.11.23
   Glycyl-L-asparagine + H2O ⇌ L-asparagine + Glycine  (cytosol)
   Genes: (WP_002118165.1 or F928_RS07235 or F928_RS09190 or WP_005073947.1) or F928_RS20685 or (F928_RS07080 or F928_RS08395) or F928_RS07510

11. Hydrolysis of Glycyl-L-aspartate, EC 3.4.11.23
   Glycyl-L-aspartate + H2O ⇌ L-aspartate + Glycine  (cytosol)
   Genes: (WP_005073947.1 or F928_RS09190 or F928_RS07235 or WP_002118165.1) or F928_RS20685 or (F928_RS07080 or F928_RS08395) or F928_RS07510

12. Hydrolysis of Glycyl-L-glutamine, EC 3.4.11.23
   Glycyl-L-glutamine + H2O ⇌ L-glutamine + Glycine  (cytosol)
   Genes: (F928_RS09190 or F928_RS07235 or WP_002118165.1 or WP_005073947.1) or F928_RS20685 or (F928_RS08395 or F928_RS07080) or F928_RS07510

13. Hydrolysis of Glycyl-L-glutamate, EC 3.4.11.23
   Glycyl-L-glutamate + H2O ⇌ L-glutamate + Glycine  (cytosol)
   Genes: (WP_005073947.1 or WP_002118165.1 or F928_RS09190 or F928_RS07235) or F928_RS20685 or (F928_RS07080 or F928_RS08395) or F928_RS07510

14. Hydrolysis of Glycylleucine, EC 3.4.11.2
   Glycylleucine + H2O ⇌ Glycine + L-leucine  (cytosol)
   Genes: (WP_005073947.1 or F928_RS07235 or F928_RS09190 or WP_002118165.1) or F928_RS20685 or (F928_RS08395 or F928_RS07080) or F928_RS07510

15. Hydrolysis of Glycylphenylalanine, EC 3.4.11.2
   Glycylphenylalanine + H2O ⇌ Glycine + L-phenylalanine  (cytosol)
   Genes: (F928_RS09190 or F928_RS07235 or WP_002118165.1 or WP_005073947.1) or F928_RS20685 or (F928_RS08395 or F928_RS07080) or F928_RS07510

16. Hydrolysis of Prolylglycine, EC 3.4.13.18
   Glycylproline + H2O ⇌ Glycine + L-proline  (cytosol)
   Genes: (F928_RS07235 or F928_RS09190 or WP_002118165.1 or WP_005073947.1) or F928_RS20685 or (F928_RS08395 or F928_RS07080) or F928_RS07510

17. Hydrolysis of Glycyl-L-tyrosine, EC 3.4.11.23
   Glycyl-L-tyrosine + H2O ⇌ Glycine + L-tyrosine  (cytosol)
   Genes: (F928_RS07235 or F928_RS09190 or WP_002118165.1 or WP_005073947.1) or F928_RS20685 or (F928_RS08395 or F928_RS07080) or F928_RS07510

18. Gly-Cys aminopeptidase
   Gly-Cys + H2O → L-cysteine + Glycine  (cytosol)
   Genes: (F928_RS07235 or F928_RS09190 or WP_002118165.1 or WP_005073947.1) or F928_RS20685 or (F928_RS07080 or F928_RS08395) or F928_RS07510